Model Exported from COBRA Toolbox (Sami990/Methanogens), a genome-scale metabolic model of an organism or community that the file does not name: subsystems with one or two reactions (part 3 of 3)

Glycolysis / Gluconeogenesis; rn00030 Pentose phosphate pathway; rn01100 Metabolic pathways; rn01110 Biosynthesis of secondary metabolites; rn01120 Microbial metabolism in diverse environments
- alpha-D-Glucose 6-phosphate <=> beta-D-Glucose 6-phosphate in the cytoplasm. alpha-D-glucose 6-phosphate ketol-isomerase (EC 5.1.3.15, 5.3.1.9), no gene assigned.

Streptomycin biosynthesis; rn00523 Polyketide sugar unit biosynthesis; rn00541 O-Antigen nucleotide sugar biosynthesis; rn01100 Metabolic pathways; rn01110 Biosynthesis of secondary metabolites; rn01250 Biosynthesis of nucleotide sugars
- NADP+; NADP; Nicotinamide adenine dinucleotide phosphate; beta-Nicotinamide adenine dinucleotide phosphate; TPN; Triphosphopyridine nucleotide; beta-NADP+ + dTDP-L-rhamnose; dTDP-6-deoxy-L-mannose; dTDP-6-deoxy-beta-L-mannose; dTDP-beta-L-rhamnose <=> NADPH; TPNH; Reduced nicotinamide adenine dinucleotide phosphate + H+; Hydron + dTDP-4-dehydro-beta-L-rhamnose; dTDP-4-dehydro-6-deoxy-beta-L-mannose; dTDP-4-oxo-6-deoxy-L-mannose; dTDP-4-oxo-L-rhamnose in the cytoplasm. dTDP-beta-L-rhamnose:NADP+ 4-oxidoreductase;; dTDP-6-deoxy-L-mannose:NADP+ 4-oxidoreductase (EC 1.1.1.133), no gene assigned.
- dTDP-4-oxo-6-deoxy-D-glucose; dTDP-4-dehydro-6-deoxy-D-glucose; dTDP-4-dehydro-6-deoxy-alpha-D-glucose; dTDP-4-dehydro-6-deoxy-alpha-D-glucopyranose; dTDP-4-oxo-6-deoxy-alpha-D-glucose; dTDP-4-dehydro-6-deoxy-alpha-D-galactose; dTDP-4-dehydro-6-deoxy-D-galactose; dTDP-6-deoxy-D-xylo-hexos-4-ulose; dTDP-6-deoxy-D-xylo-4-hexulose; 4,6-Dideoxy-4-oxo-dTDP-D-glucose <=> dTDP-4-dehydro-beta-L-rhamnose; dTDP-4-dehydro-6-deoxy-beta-L-mannose; dTDP-4-oxo-6-deoxy-L-mannose; dTDP-4-oxo-L-rhamnose in the cytoplasm. dTDP-4-dehydro-6-deoxy-alpha-D-glucose 3,5-epimerase;; dTDP-4-dehydro-6-deoxy-D-glucose 3,5-epimerase (EC 5.1.3.13), no gene assigned.

Butanoate metabolism; rn00660 C5-Branched dibasic acid metabolism; rn01110 Biosynthesis of secondary metabolites; rn01210 2-Oxocarboxylic acid metabolism
- (S)-2-Acetolactate; (S)-2-Hydroxy-2-methyl-3-oxobutanoate; (2S)-2-Hydroxy-2-methyl-3-oxobutanoate; (2S)-2-Hydroxy-2-methyl-3-oxobutanoic acid <=> CO2; Carbon dioxide + (R)-Acetoin; (R)-2-Acetoin; (R)-3-Hydroxy-2-butanone; (R)-Dimethylketol; (R)-3-Hydroxybutan-2-one; (3R)-3-Hydroxybutan-2-one in the cytoplasm. (S)-2-hydroxy-2-methyl-3-oxobutanoate carboxy-lyase (EC 4.1.1.5), no gene assigned.

Lysine biosynthesis; rn01100 Metabolic pathways; rn01110 Biosynthesis of secondary metabolites; rn01120 Microbial metabolism in diverse environments; rn01210 2-Oxocarboxylic acid metabolism; rn01230 Biosynthesis of amino acids
- (R)-2-Hydroxybutane-1,2,4-tricarboxylate; Homocitrate; Homocitric acid; 3-Hydroxy-3-carboxyadipic acid; (R)-2-Hydroxy-1,2,4-butanetricarboxylic acid <=> H2O; Water + (Z)-But-1-ene-1,2,4-tricarboxylate; Homo-cis-aconitate; cis-Homoaconitate; (Z)-1,2,4-But-1-enetricarboxylic acid; (1Z)-But-1-ene-1,2,4-tricarboxylic acid in the cytoplasm. (R)-2-hydroxybutane-1,2,4-tricarboxylate hydro-lyase (EC 4.2.1.114, 4.2.1.-), no gene assigned.
- Homoisocitrate; 3-Carboxy-2-hydroxyadipate; (-)-1-Hydroxy-1,2,4-butanetricarboxylate; (1R,2S)-1-Hydroxybutane-1,2,4-tricarboxylate; (-)-threo-Homoisocitrate <=> H2O; Water + (Z)-But-1-ene-1,2,4-tricarboxylate; Homo-cis-aconitate; cis-Homoaconitate; (Z)-1,2,4-But-1-enetricarboxylic acid; (1Z)-But-1-ene-1,2,4-tricarboxylic acid in the cytoplasm. homoisocitrate hydro-lyase (EC 4.2.1.36, 4.2.1.114), no gene assigned.

Benzoate degradation; rn01100 Metabolic pathways; rn01120 Microbial metabolism in diverse environments; rn01220 Degradation of aromatic compounds
- 2-Carboxy-2,5-dihydro-5-oxofuran-2-acetate; 5-Carboxy-2,5-dihydro-2-oxofuran-5-acetate; 4-Carboxymuconolactone; gamma-Carboxymuconolactone <=> CO2; Carbon dioxide + 2-Oxo-2,3-dihydrofuran-5-acetate; 3-Oxoadipate enol-lactone; 4,5-Dihydro-5-oxofuran-2-acetate; 5-Oxo-4,5-dihydrofuran-2-acetate in the cytoplasm. 4-carboxymuconolactone carboxy-lyase (EC 4.1.1.44), no gene assigned.

Purine metabolism; rn01232 Nucleotide metabolism
- ATP; Adenosine 5'-triphosphate + dIDP; 2'-Deoxyinosine-5'-diphosphate; 2'-Deoxyinosine 5'-diphosphate <=> ADP; Adenosine 5'-diphosphate + dITP; 2'-Deoxyinosine-5'-triphosphate; 2'-Deoxyinosine 5'-triphosphate in the cytoplasm. ATP:dIDP phosphotransferase (EC 2.7.4.6), no gene assigned.
- H2O; Water + dITP; 2'-Deoxyinosine-5'-triphosphate; 2'-Deoxyinosine 5'-triphosphate <=> Diphosphate; Diphosphoric acid; Pyrophosphate; Pyrophosphoric acid; PPi + 2'-Deoxyinosine 5'-phosphate; dIMP in the cytoplasm. 2'-deoxyinosine-5'-triphosphate pyrophosphohydrolase;; dITP diphosphohydrolase (diphosphate-forming) (EC 3.6.1.66), no gene assigned.

Selenocompound metabolism
- 3 H2O; Water + 3 NADP+; NADP; Nicotinamide adenine dinucleotide phosphate; beta-Nicotinamide adenine dinucleotide phosphate; TPN; Triphosphopyridine nucleotide; beta-NADP+ + Hydrogen selenide; Selenide <=> 3 NADPH; TPNH; Reduced nicotinamide adenine dinucleotide phosphate + 5 H+; Hydron + Selenite in the cytoplasm. hydrogen selenide:NADP+ oxidoreductase (EC 1.8.1.9), no gene assigned.
- 2 NADPH; TPNH; Reduced nicotinamide adenine dinucleotide phosphate + 2 H+; Hydron + Methylselenic acid; Methylseleninate <=> 2 H2O; Water + 2 NADP+; NADP; Nicotinamide adenine dinucleotide phosphate; beta-Nicotinamide adenine dinucleotide phosphate; TPN; Triphosphopyridine nucleotide; beta-NADP+ + Methaneselenol; Methylselenol in the cytoplasm. methaneselenol:NADP+ oxidoreductase (EC 1.8.1.9), no gene assigned.

Ubiquinone and other terpenoid-quinone biosynthesis; rn01100 Metabolic pathways; rn01110 Biosynthesis of secondary metabolites; rn01240 Biosynthesis of cofactors
- NADH; DPNH; Reduced nicotinamide adenine dinucleotide + H+; Hydron + Phylloquinone; Vitamin K1; Phytonadione; 2-Methyl-3-phytyl-1,4-naphthoquinone <=> NAD+; NAD; Nicotinamide adenine dinucleotide; DPN; Diphosphopyridine nucleotide; Nadide; beta-NAD+ + Phylloquinol; Vitamin K1 hydroquinone; Phytonadiol in the cytoplasm. NADH:phylloquinone oxidoreductase (EC 1.6.5.2), no gene assigned.

Porphyrin metabolism; rn01100 Metabolic pathways; rn01110 Biosynthesis of secondary metabolites
- H2O; Water + ATP; Adenosine 5'-triphosphate + Magnesium cation; Mg2+; Magnesium(2+); Magnesium ion + Protoporphyrin; Protoporphyrin IX; Porphyrinogen IX <=> ADP; Adenosine 5'-diphosphate + Orthophosphate; Phosphate; Phosphoric acid; Orthophosphoric acid + 2 H+; Hydron + Magnesium protoporphyrin; Magnesium protoporphyrin IX; Mg-protoporphyrin IX in the cytoplasm. magnesium-protoporphyrin IX chelatase (EC 6.6.1.1), no gene assigned.

Valine, leucine and isoleucine biosynthesis; rn01100 Metabolic pathways; rn01110 Biosynthesis of secondary metabolites; rn01210 2-Oxocarboxylic acid metabolism
- alpha-Isopropylmalate; (2S)-2-Isopropylmalate; (2S)-2-Hydroxy-2-isopropylsuccinic acid; 2-Isopropylmalic acid; 3-Carboxy-3-hydroxy-4-methylpentanoate; 3-Carboxy-3-hydroxyisocaproate; (2S)-2-Isopropylmalic acid <=> H2O; Water + 2-Isopropylmaleate; beta-Isopropylmaleate in the cytoplasm. 2-isopropylmalate hydro-lyase (EC 4.2.1.33), no gene assigned.
- (2R,3S)-3-Isopropylmalate; 3-Isopropylmalate; 3-Carboxy-2-hydroxy-4-methylpentanoate; 2-D-threo-Hydroxy-3-carboxy-isocaproate <=> H2O; Water + 2-Isopropylmaleate; beta-Isopropylmaleate in the cytoplasm. 3-isopropylmalate hydro-lyase (EC 4.2.1.33), no gene assigned.

Purine metabolism; rn00670 One carbon pool by folate; rn01100 Metabolic pathways; rn01110 Biosynthesis of secondary metabolites
- 10-Formyltetrahydrofolate; 10-Formyl-THF + 5'-Phosphoribosylglycinamide; GAR; N1-(5-Phospho-D-ribosyl)glycinamide; Glycinamide ribonucleotide; N1-(5-Phospho-beta-D-ribosyl)glycinamide <=> Tetrahydrofolate; 5,6,7,8-Tetrahydrofolate; Tetrahydrofolic acid; THF; (6S)-Tetrahydrofolate; (6S)-Tetrahydrofolic acid; (6S)-THFA + 5'-Phosphoribosyl-N-formylglycinamide; N-Formyl-GAR; N-Formylglycinamide ribonucleotide; N2-Formyl-N1-(5-phospho-D-ribosyl)glycinamide; N2-Formyl-N1-(5-phospho-beta-D-ribosyl)glycinamide in the cytoplasm. 10-formyltetrahydrofolate:5'-phosphoribosylglycinamide formyltransferase (EC 2.1.2.2), no gene assigned.
- 10-Formyltetrahydrofolate; 10-Formyl-THF + 1-(5'-Phosphoribosyl)-5-amino-4-imidazolecarboxamide; 5'-Phosphoribosyl-5-amino-4-imidazolecarboxamide; 5'-Phospho-ribosyl-5-amino-4-imidazole carboxamide; AICAR; 5-Aminoimidazole-4-carboxamide ribotide; 5-Phosphoribosyl-4-carbamoyl-5-aminoimidazole; 5-Amino-1-(5-phospho-D-ribosyl)imidazole-4-carboxamide; 5-Amino-1-(5-phospho-beta-D-ribosyl)imidazole-4-carboxamide <=> Tetrahydrofolate; 5,6,7,8-Tetrahydrofolate; Tetrahydrofolic acid; THF; (6S)-Tetrahydrofolate; (6S)-Tetrahydrofolic acid; (6S)-THFA + 1-(5'-Phosphoribosyl)-5-formamido-4-imidazolecarboxamide; 5'-Phosphoribosyl-5-formamido-4-imidazolecarboxamide; 5-Formamido-1-(5-phosphoribosyl)imidazole-4-carboxamide; 5-Formamido-1-(5-phospho-D-ribosyl)imidazole-4-carboxamide; FAICAR in the cytoplasm. 10-formyltetrahydrofolate:5'-phosphoribosyl-5-amino-4-imidazolecarboxamide formyltransferase (EC 2.1.2.3), no gene assigned.

One carbon pool by folate; rn01100 Metabolic pathways
- H2O; Water + 5,10-Methenyltetrahydrofolate + 5'-Phosphoribosylglycinamide; GAR; N1-(5-Phospho-D-ribosyl)glycinamide; Glycinamide ribonucleotide; N1-(5-Phospho-beta-D-ribosyl)glycinamide <=> Tetrahydrofolate; 5,6,7,8-Tetrahydrofolate; Tetrahydrofolic acid; THF; (6S)-Tetrahydrofolate; (6S)-Tetrahydrofolic acid; (6S)-THFA + 5'-Phosphoribosyl-N-formylglycinamide; N-Formyl-GAR; N-Formylglycinamide ribonucleotide; N2-Formyl-N1-(5-phospho-D-ribosyl)glycinamide; N2-Formyl-N1-(5-phospho-beta-D-ribosyl)glycinamide in the cytoplasm. Name not available. KEGG ID: R04326 (EC 2.1.2.2), no gene assigned.

Cysteine and methionine metabolism; rn01100 Metabolic pathways; rn01110 Biosynthesis of secondary metabolites; rn01230 Biosynthesis of amino acids
- L-Homocysteine; L-2-Amino-4-mercaptobutyric acid; Homocysteine + 5-Methyltetrahydropteroyltri-L-glutamate <=> L-Methionine; Methionine; L-2-Amino-4methylthiobutyric acid + Tetrahydropteroyltri-L-glutamate; (6S)-H4PteGlu3 in the cytoplasm. 5-methyltetrahydropteroyltri-L-glutamate:L-homocysteine S-methyltransferase (EC 2.1.1.14), no gene assigned.

Pantothenate and CoA biosynthesis; rn01100 Metabolic pathways
- NADP+; NADP; Nicotinamide adenine dinucleotide phosphate; beta-Nicotinamide adenine dinucleotide phosphate; TPN; Triphosphopyridine nucleotide; beta-NADP+ + (R)-2,3-Dihydroxy-3-methylbutanoate; (R)-2,3-Dihydroxy-isovalerate; (R)-2,3-Dihydroxy-isovaleric acid; (2R)-2,3-Dihydroxy-3-methylbutanoate; (2R)-2,3-Dihydroxy-3-methylbutanoic acid <=> NADPH; TPNH; Reduced nicotinamide adenine dinucleotide phosphate + H+; Hydron + (S)-2-Acetolactate; (S)-2-Hydroxy-2-methyl-3-oxobutanoate; (2S)-2-Hydroxy-2-methyl-3-oxobutanoate; (2S)-2-Hydroxy-2-methyl-3-oxobutanoic acid in the cytoplasm. (R)-2,3-dihydroxy-3-methylbutanoate:NADP+ oxidoreductase (isomerizing) (EC 1.1.1.86, 1.1.1.383), no gene assigned.
- GTP; Guanosine 5'-triphosphate + Dephospho-CoA; Dephosphocoenzyme A; 3'-Dephospho-CoA <=> CoA; Coenzyme A; CoA-SH + GDP; Guanosine 5'-diphosphate; Guanosine diphosphate in the cytoplasm. GTP:3'-dephospho-CoA 3'-phosphotransferase (EC 2.7.1.237), no gene assigned.

Valine, leucine and isoleucine biosynthesis; rn00770 Pantothenate and CoA biosynthesis; rn01100 Metabolic pathways; rn01110 Biosynthesis of secondary metabolites; rn01210 2-Oxocarboxylic acid metabolism; rn01230 Biosynthesis of amino acids
- (R)-2,3-Dihydroxy-3-methylbutanoate; (R)-2,3-Dihydroxy-isovalerate; (R)-2,3-Dihydroxy-isovaleric acid; (2R)-2,3-Dihydroxy-3-methylbutanoate; (2R)-2,3-Dihydroxy-3-methylbutanoic acid <=> H2O; Water + 3-Methyl-2-oxobutanoic acid; 3-Methyl-2-oxobutyric acid; 3-Methyl-2-oxobutanoate; 2-Oxo-3-methylbutanoate; 2-Oxoisovalerate; 2-Oxoisopentanoate; alpha-Ketovaline; 2-Ketovaline; 2-Keto-3-methylbutyric acid; alpha-Ketoisovalerate in the cytoplasm. (R)-2,3-dihydroxy-3-methylbutanoate hydro-lyase (EC 4.2.1.9), no gene assigned.

Vitamin B6 metabolism
- H2O; Water + O-Phospho-4-hydroxy-L-threonine; 4-(Phosphonooxy)-threonine; 4-(Phosphonooxy)-L-threonine; 4-Phosphooxy-L-threonine <=> Orthophosphate; Phosphate; Phosphoric acid; Orthophosphoric acid + 4-Hydroxy-L-threonine; Hydroxythreonine in the cytoplasm. O-phospho-4-hydroxy-L-threonine phospho-lyase (adding water) (EC 4.2.3.1), no gene assigned.

Pentose phosphate pathway; rn00680 Methane metabolism; rn01100 Metabolic pathways; rn01120 Microbial metabolism in diverse environments; rn01200 Carbon metabolism; rn01230 Biosynthesis of amino acids
- Formaldehyde; Methanal; Oxomethane; Oxomethylene; Methylene oxide; Formalin + D-Ribulose 5-phosphate <=> D-arabino-Hex-3-ulose 6-phosphate; D-arabino-3-Hexulose 6-phosphate; D-arabino-6-Phospho-hex-3-ulose in the cytoplasm. D-arabino-hex-3-ulose-6-phosphate formaldehyde-lyase (D-ribulose-5-phosphate-forming) (EC 4.1.2.43), no gene assigned.
- D-arabino-Hex-3-ulose 6-phosphate; D-arabino-3-Hexulose 6-phosphate; D-arabino-6-Phospho-hex-3-ulose <=> D-Fructose 6-phosphate; D-Fructose 6-phosphoric acid; Neuberg ester in the cytoplasm. D-arabino-hex-3-ulose-6-phosphate isomerase (EC 5.3.1.27), no gene assigned.

Glycolysis / Gluconeogenesis; rn00030 Pentose phosphate pathway; rn00680 Methane metabolism; rn01100 Metabolic pathways; rn01110 Biosynthesis of secondary metabolites; rn01120 Microbial metabolism in diverse environments; rn01200 Carbon metabolism; rn01230 Biosynthesis of amino acids
- ADP; Adenosine 5'-diphosphate + D-Fructose 6-phosphate; D-Fructose 6-phosphoric acid; Neuberg ester <=> AMP; Adenosine 5'-monophosphate; Adenylic acid; Adenylate; 5'-AMP; 5'-Adenylic acid; 5'-Adenosine monophosphate; Adenosine 5'-phosphate + D-Fructose 1,6-bisphosphate in the cytoplasm. ADP:D-fructose-6-phosphate 1-phosphotransferase (EC 2.7.1.146), no gene assigned.

Glyoxylate and dicarboxylate metabolism; rn01100 Metabolic pathways
- NAD+; NAD; Nicotinamide adenine dinucleotide; DPN; Diphosphopyridine nucleotide; Nadide; beta-NAD+ + (R,R)-Tartaric acid; (R,R)-Tartrate; L-Tartaric acid; Tartaric acid; Tartrate; 2,3-Dihydroxybutanedioic acid; (2R,3R)-Tartaric acid; (+)-Tartaric acid <=> NADH; DPNH; Reduced nicotinamide adenine dinucleotide + H+; Hydron + 2-Hydroxy-3-oxosuccinate; Oxaloglycolate in the cytoplasm. Name not available. KEGG ID: R06180 (EC 1.1.1.93), no gene assigned.

Peptidoglycan biosynthesis; rn00900 Terpenoid backbone biosynthesis; rn01110 Biosynthesis of secondary metabolites
- 8 Isopentenyl diphosphate; Delta3-Isopentenyl diphosphate; Delta3-Methyl-3-butenyl diphosphate; 3-Methylbut-3-en-1-yl diphosphate + trans,trans-Farnesyl diphosphate; Farnesyl diphosphate; Farnesyl pyrophosphate; 2-trans,6-trans-Farnesyl diphosphate; (2E,6E)-Farnesyl diphosphate <=> 8 Diphosphate; Diphosphoric acid; Pyrophosphate; Pyrophosphoric acid; PPi + di-trans,poly-cis-Undecaprenyl diphosphate; Undecaprenyl diphosphate; Bactoprenyl diphosphate; ditrans,octacis-Undecaprenyl diphosphate in the cytoplasm. (2E,6E)-farnesyl-diphosphate:isopentenyl-diphosphate cistransferase (adding 8 isopentenyl units) (EC 2.5.1.31), no gene assigned.

Streptomycin biosynthesis; rn00523 Polyketide sugar unit biosynthesis; rn00525 Acarbose and validamycin biosynthesis; rn00541 O-Antigen nucleotide sugar biosynthesis; rn01055 Biosynthesis of vancomycin group antibiotics; rn01100 Metabolic pathways; rn01110 Biosynthesis of secondary metabolites; rn01250 Biosynthesis of nucleotide sugars
- dTDP-glucose; dTDP-D-glucose; dTDP-alpha-D-glucose <=> H2O; Water + dTDP-4-oxo-6-deoxy-D-glucose; dTDP-4-dehydro-6-deoxy-D-glucose; dTDP-4-dehydro-6-deoxy-alpha-D-glucose; dTDP-4-dehydro-6-deoxy-alpha-D-glucopyranose; dTDP-4-oxo-6-deoxy-alpha-D-glucose; dTDP-4-dehydro-6-deoxy-alpha-D-galactose; dTDP-4-dehydro-6-deoxy-D-galactose; dTDP-6-deoxy-D-xylo-hexos-4-ulose; dTDP-6-deoxy-D-xylo-4-hexulose; 4,6-Dideoxy-4-oxo-dTDP-D-glucose in the cytoplasm. dTDPglucose 4,6-hydro-lyase (EC 4.2.1.46), no gene assigned.

Bisphenol degradation; rn01100 Metabolic pathways; rn01120 Microbial metabolism in diverse environments
- H2O; Water + 4-Hydroxyphenyl acetate <=> Acetate; Acetic acid; Ethanoic acid + Hydroquinone; p-Benzenediol; 1,4-Benzenediol; 1,4-Dihydroxybenzene; Benzene-1,4-diol; Quinol; 4-Hydroxyphenol in the cytoplasm. aryl-ester hydrolase (EC 3.1.1.2), no gene assigned.

Glycine, serine and threonine metabolism; rn01100 Metabolic pathways; rn01120 Microbial metabolism in diverse environments; rn01210 2-Oxocarboxylic acid metabolism; rn01230 Biosynthesis of amino acids
- L-Glutamate; L-Glutamic acid; L-Glutaminic acid; Glutamate + L-Aspartate 4-semialdehyde; Aspartate beta-semialdehyde; L-Aspartic 4-semialdehyde <=> 2-Oxoglutarate; Oxoglutaric acid; 2-Ketoglutaric acid; alpha-Ketoglutaric acid + L-2,4-Diaminobutanoate; alpha,gamma-Diaminobutyrate; L-2,4-Diaminobutyrate in the cytoplasm. L-2,4-diaminobutyrate:2-oxoglutarate 4-aminotransferase (EC 2.6.1.76), no gene assigned.

Glycine, serine and threonine metabolism; rn01100 Metabolic pathways; rn01120 Microbial metabolism in diverse environments
- Acetyl-CoA; Acetyl coenzyme A + L-2,4-Diaminobutanoate; alpha,gamma-Diaminobutyrate; L-2,4-Diaminobutyrate <=> CoA; Coenzyme A; CoA-SH + N(gamma)-Acetyldiaminobutyrate; N4-Acetyl-L-2,4-diaminobutyrate; N4-Acetyl-L-2,4-diaminobutanoate; (2S)-4-Acetamido-2-aminobutanoate in the cytoplasm. acetyl-CoA:L-2,4-diaminobutanoate N4-acetyltransferase (EC 2.3.1.178), no gene assigned.
- N(gamma)-Acetyldiaminobutyrate; N4-Acetyl-L-2,4-diaminobutyrate; N4-Acetyl-L-2,4-diaminobutanoate; (2S)-4-Acetamido-2-aminobutanoate <=> H2O; Water + Ectoine; L-Ectoine; (4S)-2-Methyl-1,4,5,6-tetrahydropyrimidine-4-carboxylate in the cytoplasm. ectoine hydro-lyase (EC 4.2.1.108), no gene assigned.

Lysine biosynthesis; rn01100 Metabolic pathways; rn01110 Biosynthesis of secondary metabolites; rn01230 Biosynthesis of amino acids
- 2-Oxoglutarate; Oxoglutaric acid; 2-Ketoglutaric acid; alpha-Ketoglutaric acid + LL-2,6-Diaminoheptanedioate; LL-2,6-Diaminopimelate; LL-2,6-Diaminopimelic acid; (2S,6S)-2,6-Diaminoheptanedioic acid <=> H2O; Water + L-Glutamate; L-Glutamic acid; L-Glutaminic acid; Glutamate + 2,3,4,5-Tetrahydrodipicolinate; Delta1-Piperidine-2,6-dicarboxylate; L-2,3,4,5-Tetrahydrodipicolinate; (S)-2,3,4,5-Tetrahydropyridine-2,6-dicarboxylate in the cytoplasm. LL-2,6-diaminoheptanedioate:2-oxoglutarate aminotransferase (EC 2.6.1.83), no gene assigned.

Nitrotoluene degradation; rn01120 Microbial metabolism in diverse environments
- 2,4-Diamino-6-nitrotoluene <=> 2,4-Diamino-6-hydroxylaminotoluene in the cytoplasm. Name not available. KEGG ID: R08034 (EC 1.2.7.1, 1.2.7.4, 1.12.99.6), no gene assigned.

Riboflavin metabolism; rn01100 Metabolic pathways
- CTP; Cytidine 5'-triphosphate; Cytidine triphosphate + Riboflavin; Lactoflavin; 7,8-Dimethyl-10-ribitylisoalloxazine; Vitamin B2 <=> FMN; Riboflavin-5-phosphate; Flavin mononucleotide + CDP; Cytidine 5'-diphosphate; Cytidine diphosphate in the cytoplasm. CTP:riboflavin 5'-phosphotransferase (EC 2.7.1.161), no gene assigned.
- Reduced FMN; FMNH2 + Dimethylallyl phosphate; Prenyl phosphate <=> Orthophosphate; Phosphate; Phosphoric acid; Orthophosphoric acid + Prenylated FMNH2; Reduced prFMN in the cytoplasm. dimethylallyl-phosphate:FMNH2 prenyltransferase (EC 2.5.1.129), no gene assigned.

Starch and sucrose metabolism; rn00521 Streptomycin biosynthesis; rn01100 Metabolic pathways; rn01110 Biosynthesis of secondary metabolites
- D-Glucose 1-phosphate; alpha-D-Glucose 1-phosphate; Cori ester; D-Glucose alpha-1-phosphate <=> D-Glucose 6-phosphate; Glucose 6-phosphate; Robison ester in the cytoplasm. alpha-D-glucose 1,6-phosphomutase (EC 5.4.2.2, 5.4.2.5), no gene assigned.

Glycolysis / Gluconeogenesis; rn01100 Metabolic pathways; rn01110 Biosynthesis of secondary metabolites; rn01120 Microbial metabolism in diverse environments; rn01200 Carbon metabolism
- ADP; Adenosine 5'-diphosphate + alpha-D-Glucose <=> AMP; Adenosine 5'-monophosphate; Adenylic acid; Adenylate; 5'-AMP; 5'-Adenylic acid; 5'-Adenosine monophosphate; Adenosine 5'-phosphate + alpha-D-Glucose 6-phosphate in the cytoplasm. ADP:D-glucose 6-phosphotransferase (EC 2.7.1.147), no gene assigned.

Glycolysis / Gluconeogenesis; rn01100 Metabolic pathways; rn01110 Biosynthesis of secondary metabolites; rn01120 Microbial metabolism in diverse environments
- ADP; Adenosine 5'-diphosphate + beta-D-Glucose; beta-D-Glucopyranose <=> AMP; Adenosine 5'-monophosphate; Adenylic acid; Adenylate; 5'-AMP; 5'-Adenylic acid; 5'-Adenosine monophosphate; Adenosine 5'-phosphate + beta-D-Glucose 6-phosphate in the cytoplasm. ADP:D-glucose 6-phosphotransferase (EC 2.7.1.147), no gene assigned.

Selenocompound metabolism; rn01100 Metabolic pathways
- 5-Methyltetrahydropteroyltri-L-glutamate + Selenohomocysteine <=> Tetrahydropteroyltri-L-glutamate; (6S)-H4PteGlu3 + L-Selenomethionine in the cytoplasm. 5-methyltetrahydropteroyltri-L-glutamate:L-selenohomocysteine Se-methyltransferase (EC 2.1.1.13, 2.1.1.14), no gene assigned.

Riboflavin metabolism; rn01100 Metabolic pathways; rn01240 Biosynthesis of cofactors
- NADH; DPNH; Reduced nicotinamide adenine dinucleotide + H+; Hydron + 2,5-Diamino-6-(5-phospho-D-ribosylamino)pyrimidin-4(3H)-one; 2,5-Diamino-6-(1-D-ribosylamino)pyrimidin-4(3H)-one 5'-phosphate <=> NAD+; NAD; Nicotinamide adenine dinucleotide; DPN; Diphosphopyridine nucleotide; Nadide; beta-NAD+ + 2,5-Diamino-6-(5-phospho-D-ribitylamino)pyrimidin-4(3H)-one; 2,5-Diamino-6-(1-D-ribitylamino)pyrimidin-4(3H)-one 5'-phosphate in the cytoplasm. 2,5-diamino-6-(5-phospho-D-ribitylamino)pyrimidin-4(3H)-one:NAD+ 1'-oxidoreductase (EC 1.1.1.302), no gene assigned.

Riboflavin metabolism; rn01240 Biosynthesis of cofactors
- NADPH; TPNH; Reduced nicotinamide adenine dinucleotide phosphate + H+; Hydron + 2,5-Diamino-6-(5-phospho-D-ribosylamino)pyrimidin-4(3H)-one; 2,5-Diamino-6-(1-D-ribosylamino)pyrimidin-4(3H)-one 5'-phosphate <=> NADP+; NADP; Nicotinamide adenine dinucleotide phosphate; beta-Nicotinamide adenine dinucleotide phosphate; TPN; Triphosphopyridine nucleotide; beta-NADP+ + 2,5-Diamino-6-(5-phospho-D-ribitylamino)pyrimidin-4(3H)-one; 2,5-Diamino-6-(1-D-ribitylamino)pyrimidin-4(3H)-one 5'-phosphate in the cytoplasm. 2,5-diamino-6-(5-phospho-D-ribitylamino)pyrimidin-4(3H)-one:NADP+ 1'-oxidoreductase (EC 1.1.1.302), no gene assigned.

beta-Alanine metabolism; rn00770 Pantothenate and CoA biosynthesis; rn01100 Metabolic pathways; rn01240 Biosynthesis of cofactors
- ATP; Adenosine 5'-triphosphate + beta-Alanine; 3-Aminopropionic acid; 3-Aminopropanoate + (R)-4-Phosphopantoate <=> Diphosphate; Diphosphoric acid; Pyrophosphate; Pyrophosphoric acid; PPi + AMP; Adenosine 5'-monophosphate; Adenylic acid; Adenylate; 5'-AMP; 5'-Adenylic acid; 5'-Adenosine monophosphate; Adenosine 5'-phosphate + D-4'-Phosphopantothenate; (R)-4'-Phosphopantothenate in the cytoplasm. (R)-4-phosphopantoate:beta-alanine ligase (AMP-forming) (EC 6.3.2.36), no gene assigned.

Folate biosynthesis; rn01240 Biosynthesis of cofactors
- ATP; Adenosine 5'-triphosphate + L-Glutamate; L-Glutamic acid; L-Glutaminic acid; Glutamate + 5,6,7,8-Tetrahydromethanopterin; H4MPT; THMPT; Tetrahydromethanopterin <=> ADP; Adenosine 5'-diphosphate + Orthophosphate; Phosphate; Phosphoric acid; Orthophosphoric acid + Tetrahydrosarcinapterin; H4SPT; 5,6,7,8-Tetrahydrosarcinapterin in the cytoplasm. tetrahydromethanopterin:alpha-L-glutamate ligase (ADP-forming) (EC 6.3.2.33), no gene assigned.
- 6-Hydroxymethyl-7,8-dihydropterin diphosphate; (7,8-Dihydropterin-6-yl)methyl diphosphate; 2-Amino-7,8-dihydro-4-hydroxy-6-(diphosphooxymethyl)pteridine; 2-Amino-4-hydroxy-6-hydroxymethyl-7,8-dihydropteridine diphosphate; 7,8-Dihydropterin pyrophosphate + 4-(beta-D-Ribofuranosyl)aniline 5'-phosphate <=> Diphosphate; Diphosphoric acid; Pyrophosphate; Pyrophosphoric acid; PPi + N-[(7,8-Dihydropterin-6-yl)methyl]-4-(beta-D-ribofuranosyl)aniline 5'-phosphate in the cytoplasm. (7,8-dihydropterin-6-yl)methyl-diphosphate:4-(beta-D-ribofuranosyl)aniline-5'-phosphate 6-hydroxymethyl-7,8-dihydropterintransferase (EC 2.5.1.105), no gene assigned.

Metabolic pathways; rn01120 Microbial metabolism in diverse environments; rn01210 2-Oxocarboxylic acid metabolism; rn01230 Biosynthesis of amino acids; rn01240 Biosynthesis of cofactors
- (R)-2-Hydroxybutane-1,2,4-tricarboxylate; Homocitrate; Homocitric acid; 3-Hydroxy-3-carboxyadipic acid; (R)-2-Hydroxy-1,2,4-butanetricarboxylic acid <=> Homoisocitrate; 3-Carboxy-2-hydroxyadipate; (-)-1-Hydroxy-1,2,4-butanetricarboxylate; (1R,2S)-1-Hydroxybutane-1,2,4-tricarboxylate; (-)-threo-Homoisocitrate in the cytoplasm. (R)-2-hydroxybutane-1,2,4-tricarboxylate hydro-lyase [(1R,2S)-1-hydroxybutane-1,2,4-tricarboxylate-forming] (EC 4.2.1.114), no gene assigned.

Terpenoid backbone biosynthesis
- 7 Isopentenyl diphosphate; Delta3-Isopentenyl diphosphate; Delta3-Methyl-3-butenyl diphosphate; 3-Methylbut-3-en-1-yl diphosphate + Geranylgeranyl diphosphate; Geranylgeranyl pyrophosphate; all-trans-Geranylgeranyl diphosphate; all-trans-Geranylgeranyl pyrophosphate; (2E,6E,10E)-3,7,11,15-Tetramethylhexadeca-2,6,10,14-tetraen-1-yl diphosphate <=> 7 Diphosphate; Diphosphoric acid; Pyrophosphate; Pyrophosphoric acid; PPi + tritrans,heptacis-Undecaprenyl diphosphate in the cytoplasm. geranylgeranyl-diphosphate:isopentenyl-diphosphate cistransferase (adding 7 isopentenyl units) (EC 2.5.1.89), no gene assigned.

Vitamin B6 metabolism; rn01100 Metabolic pathways; rn01240 Biosynthesis of cofactors
- L-Glutamine; L-2-Aminoglutaramic acid + D-Ribose 5-phosphate; Ribose 5-phosphate + D-Glyceraldehyde 3-phosphate; (2R)-2-Hydroxy-3-(phosphonooxy)-propanal; Glyceraldehyde 3-phosphate <=> 3 H2O; Water + Orthophosphate; Phosphate; Phosphoric acid; Orthophosphoric acid + Pyridoxal phosphate; Pyridoxal 5'-phosphate; Pyridoxal 5-phosphate; PLP + L-Glutamate; L-Glutamic acid; L-Glutaminic acid; Glutamate in the cytoplasm. D-ribose 5-phosphate,D-glyceraldehyde 3-phosphate pyridoxal 5'-phosphate-lyase (glutamine-hydrolyzing) (EC 4.3.3.6), no gene assigned.

2-Oxocarboxylic acid metabolism; rn01230 Biosynthesis of amino acids
- (2R,3S)-3-Isopropylmalate; 3-Isopropylmalate; 3-Carboxy-2-hydroxy-4-methylpentanoate; 2-D-threo-Hydroxy-3-carboxy-isocaproate <=> alpha-Isopropylmalate; (2S)-2-Isopropylmalate; (2S)-2-Hydroxy-2-isopropylsuccinic acid; 2-Isopropylmalic acid; 3-Carboxy-3-hydroxy-4-methylpentanoate; 3-Carboxy-3-hydroxyisocaproate; (2S)-2-Isopropylmalic acid in the cytoplasm. (2R,3S)-3-isopropylmalate hydro-lyase (2-isopropylmaleate-forming) (EC 4.2.1.33), no gene assigned.

Phosphonate and phosphinate metabolism; rn01100 Metabolic pathways
- H2O; Water + alpha-D-Ribose 1,2-cyclic phosphate 5-phosphate; 5-Phospho-alpha-D-ribose 1,2-cyclic phosphate <=> D-Ribose 1,5-bisphosphate; Ribose 1,5-bisphosphate; alpha-D-Ribose 1,5-bisphosphate in the cytoplasm. 5-phospho-alpha-D-ribose 1,2-cyclic phosphate 2-phosphohydrolase (alpha-D-ribose 1,5-bisphosphate-forming) (EC 3.1.4.55), no gene assigned.

Other carbon fixation pathways; rn01100 Metabolic pathways; rn01120 Microbial metabolism in diverse environments; rn01200 Carbon metabolism
- Acetyl-CoA; Acetyl coenzyme A + Tetrahydrofolate; 5,6,7,8-Tetrahydrofolate; Tetrahydrofolic acid; THF; (6S)-Tetrahydrofolate; (6S)-Tetrahydrofolic acid; (6S)-THFA <=> CoA; Coenzyme A; CoA-SH + CO; Carbon monoxide + 5-Methyltetrahydrofolate in the cytoplasm. Name not available. KEGG ID: R10243 (EC 2.1.1.258, 2.3.1.169), no gene assigned.
- Fumarate; Fumaric acid; trans-Butenedioic acid + Coenzyme M; 2-Mercaptoethanesulfonate; Reduced coenzyme M; HS-CoM; CoM + Coenzyme B; N-(7-Mercaptoheptanoyl)threonine 3-O-phosphate; N-(7-Mercaptoheptanoyl)threonine O3-phosphate; HTP; CoB <=> Succinate; Succinic acid; Butanedionic acid; Ethylenesuccinic acid + Coenzyme M 7-mercaptoheptanoylthreonine-phosphate heterodisulfide; Coenzyme M-HTP heterodisulfide; CoM-S-S-CoB; N-{7-[(2-Sulfoethyl)dithio]heptanoyl}-3-O-phospho-L-threonine in the cytoplasm. fumarate CoM:CoB oxidoreductase (succinate forming) (EC 1.3.4.1), no gene assigned.

Metabolic pathways; rn01120 Microbial metabolism in diverse environments; rn01210 2-Oxocarboxylic acid metabolism; rn01240 Biosynthesis of cofactors
- (R)-(Homo)2-citrate; (R)-2-Hydroxy-1,2,5-pentanetricarboxylate; (R)-2-Hydroxy-1,2,5-pentanetricarboxylic acid <=> (-)-threo-Iso(homo)2-citrate; (-)-threo-1-Hydroxy-1,2,5-pentanetricarboxylic acid; 1-Hydroxypentane-1,2,5-tricarboxylate; threo-(Homo)2-isocitrate in the cytoplasm. (R)-(homo)2-citrate hydro-lyase [(-)-threo-iso(homo)2-citrate forming] (EC 4.2.1.114), no gene assigned. PMID 10940051.
- (R)-(Homo)3-citrate; (R)-2-Hydroxy-1,2,6-hexanetricarboxylate; (R)-2-Hydroxy-1,2,6-hexanetricarboxylic acid <=> (-)-threo-Iso(homo)3-citrate; (-)-threo-1-Hydroxy-1,2,6-hexanetricarboxylic acid; 1-Hydroxyhexane-1,2,6-tricarboxylate; threo-(Homo)3-isocitrate in the cytoplasm. (R)-(homo)3-citrate hydro-lyase [(-)-threo-iso(homo)3-citrate forming] (EC 4.2.1.114), no gene assigned. PMID 10940051.

Cysteine and methionine metabolism; rn01100 Metabolic pathways; rn01210 2-Oxocarboxylic acid metabolism
- 2-Oxoglutarate; Oxoglutaric acid; 2-Ketoglutaric acid; alpha-Ketoglutaric acid + (S)-2-Aminobutanoate; (S)-2-Aminobutanoic acid; (S)-2-Aminobutyric acid <=> L-Glutamate; L-Glutamic acid; L-Glutaminic acid; Glutamate + 2-Oxobutanoate; 2-Ketobutyric acid; 2-Oxobutyric acid; 2-Oxobutyrate; 2-Oxobutanoic acid; alpha-Ketobutyric acid; alpha-Ketobutyrate in the cytoplasm. 2-aminobutanoate:2-oxoglutarate aminotransferase (EC 2.6.1.42), no gene assigned.

Folate biosynthesis
- 5-Phospho-alpha-D-ribose 1-diphosphate; 5-Phosphoribosyl diphosphate; 5-Phosphoribosyl 1-pyrophosphate; PRPP + 4-Hydroxybenzoate; Hydroxybenzoic acid; 4-Hydroxybenzoic acid; Hydroxybenzenecarboxylic acid <=> CO2; Carbon dioxide + Diphosphate; Diphosphoric acid; Pyrophosphate; Pyrophosphoric acid; PPi + 4-(beta-D-Ribofuranosyl)phenol 5'-phosphate in the cytoplasm. 5-phospho-alpha-D-ribose-1-diphosphate:4-hydroxybenzoate 5-phospho-beta-D-ribofuranosyltransferase (decarboxylating) (EC 2.4.2.54), no gene assigned.

Sulfur metabolism; rn01100 Metabolic pathways
- S-Adenosyl-L-methionine; S-Adenosylmethionine; AdoMet; SAM + Methanethiol; Methylmercaptan <=> S-Adenosyl-L-homocysteine; S-Adenosylhomocysteine + Dimethyl sulfide; Methyl sulfide; Methyl thioether; DMS in the cytoplasm. S-adenosyl-L-methionine:methanethiol S-methyltransferase (EC 2.1.1.334), no gene assigned.

Indole alkaloid biosynthesis
- 4-Hydroxy-L-tryptophan <=> CO2; Carbon dioxide + 4-Hydroxytryptamine in the cytoplasm. 4-hydroxy-L-tryptophan carboxy-lyase (EC 4.1.1.105), no gene assigned.

Porphyrin metabolism; rn01100 Metabolic pathways; rn01110 Biosynthesis of secondary metabolites; rn01240 Biosynthesis of cofactors
- Siroheme <=> 2 CO2; Carbon dioxide + 12,18-Didecarboxysiroheme in the cytoplasm. siroheme carboxy-lyase (EC 4.1.1.111), no gene assigned.
- 2 S-Adenosyl-L-methionine; S-Adenosylmethionine; AdoMet; SAM + Fe-coproporphyrin III; Coproheme III <=> 2 CO2; Carbon dioxide + Heme; Haem; Protoheme; Heme B; Protoheme IX + 2 L-Methionine; Methionine; L-2-Amino-4methylthiobutyric acid + 2 5'-Deoxyadenosine in the cytoplasm. Fe-coproporphyrin III:S-adenosyl-L-methionine oxidoreductase (decarboxylating) (EC 1.3.98.6), no gene assigned.

Pentose and glucuronate interconversions; rn00630 Glyoxylate and dicarboxylate metabolism; rn01100 Metabolic pathways
- D-Ribulose 1-phosphate <=> Glycerone phosphate; Dihydroxyacetone phosphate; 3-Hydroxy-2-oxopropyl phosphate + Glycolaldehyde; Hydroxyacetaldehyde in the cytoplasm. D-ribulose 1-phosphate glycolaldehyde-lyase (glycerone-phosphate-forming) (EC 4.1.2.17, 4.1.2.-), no gene assigned.

Purine metabolism
- N6-Succino-2-amino-2'-deoxyadenylate; dSMP; 2-Amino-2'-deoxy-N6-[(2S)-succino]adenylate <=> Fumarate; Fumaric acid; trans-Butenedioic acid + dZMP; 2-Amino-2'-deoxyadenosine 5'-monophosphate in the cytoplasm. adenylosuccinate lyase (EC 4.3.2.2), no gene assigned.
- ATP; Adenosine 5'-triphosphate + dZDP; 2-Amino-2'-deoxyadenosine 5'-diphosphate <=> ADP; Adenosine 5'-diphosphate + dZTP; 2-Amino-2'-deoxyadenosine 5'-triphosphate in the cytoplasm. nucleoside-diphosphate kinase (EC 2.7.4.6), no gene assigned.

Biosynthesis of various plant secondary metabolites
- NADP+; NADP; Nicotinamide adenine dinucleotide phosphate; beta-Nicotinamide adenine dinucleotide phosphate; TPN; Triphosphopyridine nucleotide; beta-NADP+ + 3-Dehydroshikimate <=> NADPH; TPNH; Reduced nicotinamide adenine dinucleotide phosphate + H+; Hydron + 3,5-Dehydroshikimate in the cytoplasm. Name not available. KEGG ID: R12885 (EC 1.1.1.25), no gene assigned.

Nucleotide metabolism
- H2O; Water + 2'-Deoxyinosine 5'-phosphate; dIMP <=> Orthophosphate; Phosphate; Phosphoric acid; Orthophosphoric acid + Deoxyinosine; 2'-Deoxyinosine in the cytoplasm. dIMP phosphohydrolase (EC 3.1.3.5, 3.1.3.89), no gene assigned.

Glycolysis / Gluconeogenesis; rn00030 Pentose phosphate pathway; rn00520 Amino sugar and nucleotide sugar metabolism; rn01100 Metabolic pathways; rn01110 Biosynthesis of secondary metabolites; rn01120 Microbial metabolism in diverse environments; rn01200 Carbon metabolism; rn01250 Biosynthesis of nucleotide sugars
- alpha-D-Glucose 6-phosphate <=> D-Fructose 6-phosphate; D-Fructose 6-phosphoric acid; Neuberg ester in the cytoplasm. alpha-D-glucose-6-phosphate aldose-ketose-isomerase (EC 5.3.1.9), no gene assigned.